MegaModel for ASV10516 from 3 GCFs (ModelSEED/ProjectNotebooks): TETRAHYDROBIOPTERIN METABOLISM
Organism: an organism or community that the file does not name
3 reactions and 1 gene.
The model file names no subsystems; reactions are grouped by the subsystem or pathway that their identifiers have in BiGG, VMH, KEGG or MetaCyc, so a group may be only a fragment of its pathway.

1. GTP 7, 8-8, 9-Dihydrolase, EC 3.5.4.16
   GTP + H2O => Formamidopyrimidine nucleoside triphosphate  (cytosol)
   Genes: CVAR_RS02570

2. 2-Amino-4-Hydroxy-6- (Erythro-1, 2, 3-Trihydroxypropyl) Dihydropteridine Triphosphate 7, 8-8, 9-Dihydrolase, EC 3.5.4.16
   7,8-dihydroneopterin 3-triphosphate(4-) + H2O => 2,5-Diamino-6-(5-triphosphoryl-3,4-trihydroxy-2-oxopentyl)- amino-4-oxopyrimidine  (cytosol)
   Genes: CVAR_RS02570

3. GTP 7, 8-8, 9-Dihydrolase, EC 3.5.4.16
   2,5-Diaminopyrimidine nucleoside triphosphate => 2,5-Diamino-6-(5-triphosphoryl-3,4-trihydroxy-2-oxopentyl)- amino-4-oxopyrimidine  (cytosol)
   Genes: CVAR_RS02570